Lysine degradation - Streptococcus suis P1/7 (serotype 2)
KEGG pathway ssi00310
Organism: Streptococcus suis P1/7 (serotype 2) (Prokaryotes > Bacteria > Bacilli > Streptococcus)
Genes are placed on KEGG's reference pathway by orthology. The organism may not use every step.
Class: Metabolism > Amino acid metabolism

Reactions
Acetoacetyl-CoA => Acetyl-CoA. 2 Acetyl-CoA <=> CoA + Acetoacetyl-CoA (R00238, EC 2.3.1.9). Catalysed by acetyl-CoA C-acetyltransferase: atoB (SSU1452).
Enzyme N6-(dihydrolipoyl)lysine => Enzyme N6-(lipoyl)lysine. Enzyme N6-(dihydrolipoyl)lysine + NAD+ <=> Enzyme N6-(lipoyl)lysine + NADH + H+ (R07618, EC 1.8.1.4). Catalysed by dihydrolipoyl dehydrogenase: acoL (SSU1634).
